Biosynthesis of amino acids - Thermobifida halotolerans
KEGG pathway thao01230
Organism: Thermobifida halotolerans (Prokaryotes > Bacteria > Actinomycetota > Thermobifida)
The steps and any description are KEGG's general ones. This genome's genes are matched to them by orthology.
Class: Pathway map

Valine/isoleucine biosynthesis, pyruvate => valine / 2-oxobutanoate => isoleucine (module M00019, complete in this genome):
1. Pyruvate => (S)-2-Acetolactate. (S)-2-Acetolactate + CO2 <=> 2 Pyruvate (R00226, EC 2.2.1.6). Catalysed by acetolactate synthase I/II/III large subunit: NI17_005005, NI17_013855, NI17_023890; acetolactate synthase I/III small subunit: ilvN (NI17_023895).
2. (S)-2-Acetolactate <=> 3-Hydroxy-3-methyl-2-oxobutanoic acid (R05071, EC 1.1.1.86). Catalysed by ketol-acid reductoisomerase: ilvC (NI17_023900).
3. 3-Hydroxy-3-methyl-2-oxobutanoic acid => (R)-2,3-Dihydroxy-3-methylbutanoate. (R)-2,3-Dihydroxy-3-methylbutanoate + NADP+ <=> 3-Hydroxy-3-methyl-2-oxobutanoic acid + NADPH + H+ (R04440, EC 1.1.1.86). Catalysed by ketol-acid reductoisomerase: ilvC.
* Alternative to steps 2-3: (S)-2-Acetolactate => (R)-2,3-Dihydroxy-3-methylbutanoate. (R)-2,3-Dihydroxy-3-methylbutanoate + NADP+ <=> (S)-2-Acetolactate + NADPH + H+ (R04439, EC 1.1.1.86). Catalysed by ketol-acid reductoisomerase: ilvC.
4. (R)-2,3-Dihydroxy-3-methylbutanoate => 3-Methyl-2-oxobutanoic acid. (R)-2,3-Dihydroxy-3-methylbutanoate <=> 3-Methyl-2-oxobutanoic acid + H2O (R04441, EC 4.2.1.9). Catalysed by dihydroxy-acid dehydratase: ilvD (NI17_013720).
5. 3-Methyl-2-oxobutanoic acid <=> L-Valine. L-Valine + 2-Oxoglutarate <=> 3-Methyl-2-oxobutanoic acid + L-Glutamate (R01214, EC 2.6.1.42). Catalysed by branched-chain amino acid aminotransferase: NI17_012970, NI17_023915.
6. New starting compound: 2-Oxobutanoate => (S)-2-Aceto-2-hydroxybutanoate. Pyruvate + 2-Oxobutanoate <=> (S)-2-Aceto-2-hydroxybutanoate + CO2 (R08648, EC 2.2.1.6). Catalysed by acetolactate synthase I/II/III large subunit: NI17_005005, NI17_013855, NI17_023890; acetolactate synthase I/III small subunit: ilvN.
7. (S)-2-Aceto-2-hydroxybutanoate <=> (R)-3-Hydroxy-3-methyl-2-oxopentanoate (R05069, EC 1.1.1.86). Catalysed by ketol-acid reductoisomerase: ilvC.
8. (R)-3-Hydroxy-3-methyl-2-oxopentanoate => (R)-2,3-Dihydroxy-3-methylpentanoate. (R)-2,3-Dihydroxy-3-methylpentanoate + NADP+ <=> (R)-3-Hydroxy-3-methyl-2-oxopentanoate + NADPH + H+ (R05068, EC 1.1.1.86). Catalysed by ketol-acid reductoisomerase: ilvC.
9. (R)-2,3-Dihydroxy-3-methylpentanoate => (S)-3-Methyl-2-oxopentanoic acid. (R)-2,3-Dihydroxy-3-methylpentanoate <=> (S)-3-Methyl-2-oxopentanoic acid + H2O (R05070, EC 4.2.1.9). Catalysed by dihydroxy-acid dehydratase: ilvD.
10. (S)-3-Methyl-2-oxopentanoic acid <=> L-Isoleucine. L-Isoleucine + 2-Oxoglutarate <=> (S)-3-Methyl-2-oxopentanoic acid + L-Glutamate (R02199, EC 2.6.1.42). Catalysed by branched-chain amino acid aminotransferase: NI17_012970, NI17_023915.

Lysine biosynthesis, succinyl-DAP pathway, aspartate => lysine (module M00016, complete in this genome):
1. L-Aspartate => 4-Phospho-L-aspartate. ATP + L-Aspartate <=> ADP + 4-Phospho-L-aspartate (R00480, EC 2.7.2.4). Catalysed by aspartate kinase: NI17_020320.
2. 4-Phospho-L-aspartate => L-Aspartate 4-semialdehyde. L-Aspartate 4-semialdehyde + Orthophosphate + NADP+ <=> 4-Phospho-L-aspartate + NADPH + H+ (R02291, EC 1.2.1.11). Catalysed by aspartate-semialdehyde dehydrogenase: NI17_020315.
3. L-Aspartate 4-semialdehyde => (2S,4S)-4-Hydroxy-2,3,4,5-tetrahydrodipicolinate. L-Aspartate 4-semialdehyde + Pyruvate <=> (2S,4S)-4-Hydroxy-2,3,4,5-tetrahydrodipicolinate + H2O (R10147, EC 4.3.3.7). Catalysed by 4-hydroxy-tetrahydrodipicolinate synthase: dapA (NI17_001050), NI17_003755, NI17_017330.
4. (2S,4S)-4-Hydroxy-2,3,4,5-tetrahydrodipicolinate => 2,3,4,5-Tetrahydrodipicolinate. 2,3,4,5-Tetrahydrodipicolinate + NAD+ + H2O <=> (2S,4S)-4-Hydroxy-2,3,4,5-tetrahydrodipicolinate + NADH + H+ (R04198, EC 1.17.1.8). Catalysed by 4-hydroxy-tetrahydrodipicolinate reductase: NI17_001025. Alternatively: 2,3,4,5-Tetrahydrodipicolinate + NADP+ + H2O <=> (2S,4S)-4-Hydroxy-2,3,4,5-tetrahydrodipicolinate + NADPH + H+ (R04199, EC 1.17.1.8). Catalysed by 4-hydroxy-tetrahydrodipicolinate reductase: NI17_001025.
5. 2,3,4,5-Tetrahydrodipicolinate => N-Succinyl-2-L-amino-6-oxoheptanedioate. Succinyl-CoA + 2,3,4,5-Tetrahydrodipicolinate + H2O <=> CoA + N-Succinyl-2-L-amino-6-oxoheptanedioate (R04365, EC 2.3.1.117). Catalysed by 2,3,4,5-tetrahydropyridine-2,6-dicarboxylate N-succinyltransferase: NI17_023205.
6. N-Succinyl-2-L-amino-6-oxoheptanedioate => N-Succinyl-LL-2,6-diaminoheptanedioate. N-Succinyl-LL-2,6-diaminoheptanedioate + 2-Oxoglutarate <=> N-Succinyl-2-L-amino-6-oxoheptanedioate + L-Glutamate (R04475, EC 2.6.1.17). Catalysed by acetylornithine/N-succinyldiaminopimelate aminotransferase: NI17_012645; N-succinyldiaminopimelate aminotransferase: NI17_023660.
7. N-Succinyl-LL-2,6-diaminoheptanedioate => LL-2,6-Diaminoheptanedioate. N-Succinyl-LL-2,6-diaminoheptanedioate + H2O <=> Succinate + LL-2,6-Diaminoheptanedioate (R02734, EC 3.5.1.18). Catalysed by succinyl-diaminopimelate desuccinylase: NI17_023210.
8. LL-2,6-Diaminoheptanedioate <=> meso-2,6-Diaminoheptanedioate (R02735, EC 5.1.1.7). Catalysed by diaminopimelate epimerase: NI17_001185.
9. meso-2,6-Diaminoheptanedioate => L-Lysine. meso-2,6-Diaminoheptanedioate <=> L-Lysine + CO2 (R00451, EC 4.1.1.20). Catalysed by diaminopimelate decarboxylase: NI17_009530, lysA (NI17_014995).

Histidine biosynthesis, PRPP => histidine (module M00026, complete in this genome):
1. 5-Phospho-alpha-D-ribose 1-diphosphate => 1-(5-Phospho-D-ribosyl)-ATP. 1-(5-Phospho-D-ribosyl)-ATP + Diphosphate <=> ATP + 5-Phospho-alpha-D-ribose 1-diphosphate (R01071, EC 2.4.2.17). Catalysed by ATP phosphoribosyltransferase: NI17_021240.
2. 1-(5-Phospho-D-ribosyl)-ATP => Phosphoribosyl-AMP. 1-(5-Phospho-D-ribosyl)-ATP + H2O <=> Phosphoribosyl-AMP + Diphosphate (R04035, EC 3.6.1.31). Catalysed by phosphoribosyl-ATP pyrophosphohydrolase: NI17_021245.
3. Phosphoribosyl-AMP => 5-(5-Phospho-D-ribosylaminoformimino)-1-(5-phosphoribosyl)-imidazole-4-carboxamide. Phosphoribosyl-AMP + H2O <=> 5-(5-Phospho-D-ribosylaminoformimino)-1-(5-phosphoribosyl)-imidazole-4-carboxamide (R04037, EC 3.5.4.19). Catalysed by phosphoribosyl-AMP cyclohydrolase: hisI (NI17_003265).
4. 5-(5-Phospho-D-ribosylaminoformimino)-1-(5-phosphoribosyl)-imidazole-4-carboxamide <=> N-(5'-Phospho-D-1'-ribulosylformimino)-5-amino-1-(5''-phospho-D-ribosyl)-4-imidazolecarboxamide (R04640, EC 5.3.1.16). Catalysed by phosphoribosyl isomerase A: priA (NI17_003240).
5. N-(5'-Phospho-D-1'-ribulosylformimino)-5-amino-1-(5''-phospho-D-ribosyl)-4-imidazolecarboxamide => D-erythro-1-(Imidazol-4-yl)glycerol 3-phosphate. N-(5'-Phospho-D-1'-ribulosylformimino)-5-amino-1-(5''-phospho-D-ribosyl)-4-imidazolecarboxamide + L-Glutamine <=> D-erythro-1-(Imidazol-4-yl)glycerol 3-phosphate + 1-(5'-Phosphoribosyl)-5-amino-4-imidazolecarboxamide + L-Glutamate (R04558, EC 4.3.2.10). Catalysed by imidazole glycerol-phosphate synthase subunit HisF: hisF (NI17_003245); imidazole glycerol-phosphate synthase subunit HisH: hisH (NI17_003235).
6. D-erythro-1-(Imidazol-4-yl)glycerol 3-phosphate => 3-(Imidazol-4-yl)-2-oxopropyl phosphate. D-erythro-1-(Imidazol-4-yl)glycerol 3-phosphate <=> 3-(Imidazol-4-yl)-2-oxopropyl phosphate + H2O (R03457, EC 4.2.1.19). Catalysed by imidazoleglycerol-phosphate dehydratase: hisB (NI17_003225).
7. 3-(Imidazol-4-yl)-2-oxopropyl phosphate => L-Histidinol phosphate. L-Histidinol phosphate + 2-Oxoglutarate <=> 3-(Imidazol-4-yl)-2-oxopropyl phosphate + L-Glutamate (R03243, EC 2.6.1.9). Catalysed by histidinol-phosphate aminotransferase: NI17_003220, NI17_013790, hisC (NI17_018785).
8. L-Histidinol phosphate => L-Histidinol. L-Histidinol phosphate + H2O <=> L-Histidinol + Orthophosphate (R03013, EC 3.1.3.15). Catalysed by histidinol-phosphatase: hisN (NI17_023495).
9. L-Histidinol => L-Histidinal. L-Histidinol + NAD+ <=> L-Histidinal + NADH + H+ (R03012, EC 1.1.1.23). Catalysed by histidinol dehydrogenase: hisD (NI17_003215).
10. L-Histidinal => L-Histidine. L-Histidinal + H2O + NAD+ <=> L-Histidine + NADH + H+ (R01163, EC 1.1.1.23). Catalysed by histidinol dehydrogenase: hisD.

Tryptophan biosynthesis, chorismate => tryptophan (module M00023, complete in this genome):
1. Chorismate => Anthranilate. Chorismate + Ammonia <=> Anthranilate + Pyruvate + H2O (R00985, EC 4.1.3.27). Catalysed by anthranilate synthase: NI17_004635. Alternatively: Chorismate + L-Glutamine <=> Anthranilate + Pyruvate + L-Glutamate (R00986, EC 4.1.3.27). Catalysed by anthranilate synthase: NI17_004635.
2. Anthranilate => N-(5-Phospho-D-ribosyl)anthranilate. N-(5-Phospho-D-ribosyl)anthranilate + Diphosphate <=> Anthranilate + 5-Phospho-alpha-D-ribose 1-diphosphate (R01073, EC 2.4.2.18). Catalysed by anthranilate phosphoribosyltransferase: trpD (NI17_002500), trpD (NI17_008215).
3. N-(5-Phospho-D-ribosyl)anthranilate <=> 1-(2-Carboxyphenylamino)-1-deoxy-D-ribulose 5-phosphate (R03509, EC 5.3.1.24). Catalysed by phosphoribosyl isomerase A: priA.
4. 1-(2-Carboxyphenylamino)-1-deoxy-D-ribulose 5-phosphate => Indoleglycerol phosphate. 1-(2-Carboxyphenylamino)-1-deoxy-D-ribulose 5-phosphate <=> Indoleglycerol phosphate + CO2 + H2O (R03508, EC 4.1.1.48). Catalysed by indole-3-glycerol phosphate synthase: trpC (NI17_003290), trpC (NI17_008255), NI17_008280.
5. Indoleglycerol phosphate => L-Tryptophan. L-Serine + Indoleglycerol phosphate <=> L-Tryptophan + D-Glyceraldehyde 3-phosphate + H2O (R02722, EC 4.2.1.20). Catalysed by tryptophan synthase alpha chain: NI17_003300, NI17_008275; tryptophan synthase beta chain: trpB (NI17_003295).

Glycolysis, core module involving three-carbon compounds (module M00002, complete in this genome):
1. Glycerone phosphate <=> D-Glyceraldehyde 3-phosphate. D-Glyceraldehyde 3-phosphate <=> Glycerone phosphate (R01015, EC 5.3.1.1). Catalysed by triosephosphate isomerase (TIM): NI17_012410.
2. D-Glyceraldehyde 3-phosphate <=> 3-Phospho-D-glyceroyl phosphate. D-Glyceraldehyde 3-phosphate + Orthophosphate + NAD+ <=> 3-Phospho-D-glyceroyl phosphate + NADH + H+ (R01061, EC 1.2.1.12). Catalysed by glyceraldehyde 3-phosphate dehydrogenase (phosphorylating): gap (NI17_012420).
3. 3-Phospho-D-glyceroyl phosphate <=> 3-Phospho-D-glycerate. ATP + 3-Phospho-D-glycerate <=> ADP + 3-Phospho-D-glyceroyl phosphate (R01512, EC 2.7.2.3). Catalysed by phosphoglycerate kinase: NI17_012415.
4. 3-Phospho-D-glycerate <=> 2-Phospho-D-glycerate. 2-Phospho-D-glycerate <=> 3-Phospho-D-glycerate (R01518, EC 5.4.2.11). Catalysed by 2,3-bisphosphoglycerate-dependent phosphoglycerate mutase: NI17_018420.
5. 2-Phospho-D-glycerate <=> Phosphoenolpyruvate. 2-Phospho-D-glycerate <=> Phosphoenolpyruvate + H2O (R00658, EC 4.2.1.11). Catalysed by enolase 1/2/3: eno (NI17_022840).
6. Phosphoenolpyruvate => Pyruvate. ATP + Pyruvate <=> ADP + Phosphoenolpyruvate (R00200, EC 2.7.1.40). Catalysed by pyruvate kinase: pyk (NI17_003365).

Threonine biosynthesis, aspartate => homoserine => threonine (module M00018, complete in this genome):
1. L-Aspartate => 4-Phospho-L-aspartate. Reaction R00480 (NI17_020320), as in step 1 of module M00016.
2. 4-Phospho-L-aspartate => L-Aspartate 4-semialdehyde. Reaction R02291 (NI17_020315), as in step 2 of module M00016.
3. L-Aspartate 4-semialdehyde => L-Homoserine. L-Homoserine + NAD+ <=> L-Aspartate 4-semialdehyde + NADH + H+ (R01773, EC 1.1.1.3). Catalysed by homoserine dehydrogenase: NI17_014990. Alternatively: L-Homoserine + NADP+ <=> L-Aspartate 4-semialdehyde + NADPH + H+ (R01775, EC 1.1.1.3). Catalysed by homoserine dehydrogenase: NI17_014990.
4. L-Homoserine => O-Phospho-L-homoserine. ATP + L-Homoserine <=> ADP + O-Phospho-L-homoserine (R01771, EC 2.7.1.39). Catalysed by homoserine kinase: NI17_014980.
5. O-Phospho-L-homoserine => L-Threonine. O-Phospho-L-homoserine + H2O <=> L-Threonine + Orthophosphate (R01466, EC 4.2.3.1). Catalysed by threonine synthase: NI17_014985, NI17_021510.

Ornithine biosynthesis, glutamate => ornithine (module M00028, complete in this genome):
1. L-Glutamate => N-Acetyl-L-glutamate. Acetyl-CoA + L-Glutamate <=> CoA + N-Acetyl-L-glutamate (R00259, EC 2.3.1.1). Catalysed by amino-acid N-acetyltransferase: NI17_018230; glutamate N-acetyltransferase / amino-acid N-acetyltransferase: argJ (NI17_012655).
2. N-Acetyl-L-glutamate => N-Acetyl-L-glutamate 5-phosphate. ATP + N-Acetyl-L-glutamate <=> ADP + N-Acetyl-L-glutamate 5-phosphate (R02649, EC 2.7.2.8). Catalysed by acetylglutamate kinase: argB (NI17_012650).
3. N-Acetyl-L-glutamate 5-phosphate => N-Acetyl-L-glutamate 5-semialdehyde. N-Acetyl-L-glutamate 5-semialdehyde + Orthophosphate + NADP+ <=> N-Acetyl-L-glutamate 5-phosphate + NADPH + H+ (R03443, EC 1.2.1.38). Catalysed by N-acetyl-gamma-glutamyl-phosphate reductase: NI17_012660.
4. N-Acetyl-L-glutamate 5-semialdehyde => N-Acetylornithine. N-Acetylornithine + 2-Oxoglutarate <=> N-Acetyl-L-glutamate 5-semialdehyde + L-Glutamate (R02283, EC 2.6.1.11). Catalysed by acetylornithine/N-succinyldiaminopimelate aminotransferase: NI17_012645.
5. N-Acetylornithine => L-Ornithine. N-Acetylornithine + L-Glutamate <=> L-Ornithine + N-Acetyl-L-glutamate (R02282, EC 2.3.1.35). Catalysed by glutamate N-acetyltransferase / amino-acid N-acetyltransferase: argJ.

Pentose phosphate pathway, non-oxidative phase, fructose-6P => ribose-5P (module M00007, complete in this genome):
1. D-Fructose 6-phosphate + D-Glyceraldehyde 3-phosphate <=> D-Erythrose 4-phosphate + D-Xylulose 5-phosphate (R01067, EC 2.2.1.1). Catalysed by transketolase: NI17_012300.
2. D-Erythrose 4-phosphate + D-Fructose 6-phosphate <=> Sedoheptulose 7-phosphate + D-Glyceraldehyde 3-phosphate. Sedoheptulose 7-phosphate + D-Glyceraldehyde 3-phosphate <=> D-Erythrose 4-phosphate + D-Fructose 6-phosphate (R08575, EC 2.2.1.2). Catalysed by transaldolase: tal (NI17_012305).
3. Sedoheptulose 7-phosphate + D-Glyceraldehyde 3-phosphate <=> D-Ribose 5-phosphate + D-Xylulose 5-phosphate (R01641, EC 2.2.1.1). Catalysed by transketolase: NI17_012300.
4. D-Xylulose 5-phosphate <=> D-Ribulose 5-phosphate. D-Ribulose 5-phosphate <=> D-Xylulose 5-phosphate (R01529, EC 5.1.3.1). Catalysed by ribulose-phosphate 3-epimerase: rpe (NI17_002790).
5. D-Ribulose 5-phosphate <=> D-Ribose 5-phosphate. D-Ribose 5-phosphate <=> D-Ribulose 5-phosphate (R01056, EC 5.3.1.6). Catalysed by ribose 5-phosphate isomerase B: NI17_013675.

Serine biosynthesis, glycerate-3P => serine (module M00020, complete in this genome):
1. 3-Phospho-D-glycerate <=> 3-Phosphonooxypyruvate. 3-Phospho-D-glycerate + NAD+ <=> 3-Phosphonooxypyruvate + NADH + H+ (R01513, EC 1.1.1.95). Catalysed by D-3-phosphoglycerate dehydrogenase / 2-oxoglutarate reductase: NI17_023905.
2. 3-Phosphonooxypyruvate <=> O-Phospho-L-serine. O-Phospho-L-serine + 2-Oxoglutarate <=> 3-Phosphonooxypyruvate + L-Glutamate (R04173, EC 2.6.1.52). Catalysed by phosphoserine aminotransferase: NI17_021625.
3. O-Phospho-L-serine => L-Serine. O-Phospho-L-serine + H2O <=> L-Serine + Orthophosphate (R00582, EC 3.1.3.3). Catalysed by phosphoserine phosphatase: serB (NI17_021015).

Citrate cycle, first carbon oxidation, oxaloacetate => 2-oxoglutarate (module M00010, complete in this genome):
1. Oxaloacetate + Acetyl-CoA => Citrate. Citrate + CoA <=> Acetyl-CoA + H2O + Oxaloacetate (R00351, EC 2.3.3.1). Catalysed by citrate synthase: NI17_021635.
2. Citrate => Isocitrate. Citrate <=> cis-Aconitate + H2O (R01325, EC 4.2.1.3). Catalysed by aconitate hydratase: NI17_011820. Then: Isocitrate <=> cis-Aconitate + H2O (R01900, EC 4.2.1.3). Catalysed by aconitate hydratase: NI17_011820. Alternatively: Citrate <=> Isocitrate (R01324, EC 4.2.1.3). Catalysed by aconitate hydratase: NI17_011820.
3. Isocitrate => 2-Oxoglutarate. Isocitrate + NADP+ <=> Oxalosuccinate + NADPH + H+ (R01899, EC 1.1.1.42). Catalysed by isocitrate dehydrogenase: NI17_015760. Then: Oxalosuccinate <=> 2-Oxoglutarate + CO2 (R00268, EC 1.1.1.42). Catalysed by isocitrate dehydrogenase: NI17_015760. Alternatively: Isocitrate + NADP+ <=> 2-Oxoglutarate + CO2 + NADPH + H+ (R00267, EC 1.1.1.42). Catalysed by isocitrate dehydrogenase: NI17_015760.

Proline biosynthesis, glutamate => proline (module M00015, complete in this genome):
1. L-Glutamate => L-Glutamyl 5-phosphate. ATP + L-Glutamate <=> ADP + L-Glutamyl 5-phosphate (R00239, EC 2.7.2.11). Catalysed by glutamate 5-kinase: NI17_013515.
2. L-Glutamyl 5-phosphate => L-Glutamate 5-semialdehyde. L-Glutamate 5-semialdehyde + Orthophosphate + NADP+ <=> L-Glutamyl 5-phosphate + NADPH + H+ (R03313, EC 1.2.1.41). Catalysed by glutamate-5-semialdehyde dehydrogenase: NI17_013500.
3. L-Glutamate 5-semialdehyde => (S)-1-Pyrroline-5-carboxylate. L-Glutamate 5-semialdehyde <=> (S)-1-Pyrroline-5-carboxylate + H2O (R03314). Non-enzymatic.
4. (S)-1-Pyrroline-5-carboxylate => L-Proline. L-Proline + NADP+ <=> (S)-1-Pyrroline-5-carboxylate + NADPH + H+ (R01251, EC 1.5.1.2). Catalysed by pyrroline-5-carboxylate reductase: proC (NI17_016595).

Arginine biosynthesis, ornithine => arginine (module M00844, complete in this genome):
1. Carbamoyl phosphate + L-Ornithine => L-Citrulline. Carbamoyl phosphate + L-Ornithine <=> Orthophosphate + L-Citrulline (R01398, EC 2.1.3.3). Catalysed by ornithine carbamoyltransferase: argF (NI17_012230).
2. L-Citrulline + L-Aspartate => N-(L-Arginino)succinate. ATP + L-Citrulline + L-Aspartate <=> AMP + Diphosphate + N-(L-Arginino)succinate (R01954, EC 6.3.4.5). Catalysed by argininosuccinate synthase: NI17_012635.
3. N-(L-Arginino)succinate => L-Arginine + Fumarate. N-(L-Arginino)succinate <=> Fumarate + L-Arginine (R01086, EC 4.3.2.1). Catalysed by argininosuccinate lyase: argH (NI17_012630).

Methionine biosynthesis, aspartate => homoserine => methionine (module M00017, partly present):
1. L-Aspartate => 4-Phospho-L-aspartate. Reaction R00480 (NI17_020320), as in step 1 of module M00016.
2. 4-Phospho-L-aspartate => L-Aspartate 4-semialdehyde. Reaction R02291 (NI17_020315), as in step 2 of module M00016.
3. L-Aspartate 4-semialdehyde => L-Homoserine. Reaction R01773 (NI17_014990), as in step 3 of module M00018. Alternatively: Reaction R01775 (NI17_014990), as in step 3 of module M00018.
4. L-Homoserine => O-Succinyl-L-homoserine. Succinyl-CoA + L-Homoserine <=> CoA + O-Succinyl-L-homoserine (R01777, EC 2.3.1.46). Catalysed by homoserine O-acetyltransferase/O-succinyltransferase: NI17_017650.
5. O-Succinyl-L-homoserine => L-Cystathionine. O-Succinyl-L-homoserine + L-Cysteine <=> L-Cystathionine + Succinate (R03260, EC 2.5.1.48). Catalysed by cystathionine gamma-synthase: NI17_022910.
6. From the product of step 3: L-Homoserine => O-Phospho-L-homoserine. Reaction R01771 (NI17_014980), as in step 4 of module M00018.
7. O-Phospho-L-homoserine => L-Cystathionine. Reaction R13363. No gene is listed for this step.
8. L-Cystathionine => L-Homocysteine. Reaction R01286. No gene is listed for this step.
9. L-Homocysteine => L-Methionine. 5-Methyltetrahydrofolate + L-Homocysteine <=> Tetrahydrofolate + L-Methionine (R00946, EC 2.1.1.13). Catalysed by 5-methyltetrahydrofolate--homocysteine methyltransferase: metH (NI17_011155).

Shikimate pathway, phosphoenolpyruvate + erythrose-4P => chorismate (module M00022, partly present):
1. Phosphoenolpyruvate + D-Erythrose 4-phosphate => 2-Dehydro-3-deoxy-D-arabino-heptonate 7-phosphate. Phosphoenolpyruvate + D-Erythrose 4-phosphate + H2O <=> 2-Dehydro-3-deoxy-D-arabino-heptonate 7-phosphate + Orthophosphate (R01826, EC 2.5.1.54). Catalysed by 3-deoxy-7-phosphoheptulonate synthase: NI17_009050, NI17_014625, NI17_019205; 3-deoxy-7-phosphoheptulonate synthase: aroF (NI17_002580).
2. 2-Dehydro-3-deoxy-D-arabino-heptonate 7-phosphate => 3-Dehydroquinate. 2-Dehydro-3-deoxy-D-arabino-heptonate 7-phosphate <=> 3-Dehydroquinate + Orthophosphate (R03083, EC 4.2.3.4). Catalysed by 3-dehydroquinate synthase: NI17_002875.
3. 3-Dehydroquinate => 3-Dehydroshikimate. 3-Dehydroquinate <=> 3-Dehydroshikimate + H2O (R03084, EC 4.2.1.10). Catalysed by 3-dehydroquinate dehydratase II: aroQ (NI17_006225).
4. 3-Dehydroshikimate => Shikimate. Reaction R02413. No gene is listed for this step.
5. Shikimate => Shikimate 3-phosphate. ATP + Shikimate <=> ADP + Shikimate 3-phosphate (R02412, EC 2.7.1.71). Catalysed by shikimate kinase: NI17_002860.
6. Shikimate 3-phosphate => 5-O-(1-Carboxyvinyl)-3-phosphoshikimate. Phosphoenolpyruvate + Shikimate 3-phosphate <=> Orthophosphate + 5-O-(1-Carboxyvinyl)-3-phosphoshikimate (R03460, EC 2.5.1.19). Catalysed by 3-phosphoshikimate 1-carboxyvinyltransferase: aroA (NI17_023505).
7. 5-O-(1-Carboxyvinyl)-3-phosphoshikimate => Chorismate. 5-O-(1-Carboxyvinyl)-3-phosphoshikimate <=> Chorismate + Orthophosphate (R01714, EC 4.2.3.5). Catalysed by chorismate synthase: aroC (NI17_002855).

Phenylalanine biosynthesis, chorismate => phenylpyruvate => phenylalanine (module M00024, partly present):
1. Chorismate <=> Prephenate (R01715, EC 5.4.99.5). Catalysed by chorismate mutase: aroH (NI17_003500), NI17_005910.
2. Prephenate => Phenylpyruvate. Prephenate <=> Phenylpyruvate + H2O + CO2 (R01373, EC 4.2.1.51). Catalysed by prephenate dehydratase: pheA (NI17_019435).
3. Phenylpyruvate => L-Phenylalanine. L-Phenylalanine + 2-Oxoglutarate <=> Phenylpyruvate + L-Glutamate (R00694, EC 2.6.1.1, 2.6.1.9). Catalysed by aspartate aminotransferase: NI17_014040, NI17_016295; histidinol-phosphate aminotransferase: NI17_003220, NI17_013790, hisC.

Tyrosine biosynthesis, chorismate => HPP => tyrosine (module M00025, partly present):
1. Chorismate => Prephenate. Reaction R01715 (aroH, NI17_005910), as in step 1 of module M00024.
2. Prephenate => 3-(4-Hydroxyphenyl)pyruvate. Prephenate + NAD+ <=> 3-(4-Hydroxyphenyl)pyruvate + CO2 + NADH + H+ (R01728, EC 1.3.1.12). Catalysed by prephenate dehydrogenase: NI17_003505.
3. 3-(4-Hydroxyphenyl)pyruvate => L-Tyrosine. L-Tyrosine + 2-Oxoglutarate <=> 3-(4-Hydroxyphenyl)pyruvate + L-Glutamate (R00734, EC 2.6.1.1, 2.6.1.9). Catalysed by aspartate aminotransferase: NI17_014040, NI17_016295; histidinol-phosphate aminotransferase: NI17_003220, NI17_013790, hisC.

Isoleucine biosynthesis, pyruvate => 2-oxobutanoate (module M00535, partly present):
1. Pyruvate => (R)-2-Methylmalate. Reaction R07399. No gene is listed for this step.
2. (R)-2-Methylmalate => 2-Methylmaleate. (R)-2-Methylmalate <=> 2-Methylmaleate + H2O (R03896, EC 4.2.1.35). Catalysed by 3-isopropylmalate/(R)-2-methylmalate dehydratase large subunit: leuC (NI17_000060); 3-isopropylmalate/(R)-2-methylmalate dehydratase small subunit: leuD (NI17_000065).
3. 2-Methylmaleate => D-erythro-3-Methylmalate. 2-Methylmaleate + H2O <=> D-erythro-3-Methylmalate (R03898, EC 4.2.1.35). Catalysed by 3-isopropylmalate/(R)-2-methylmalate dehydratase large subunit: leuC; 3-isopropylmalate/(R)-2-methylmalate dehydratase small subunit: leuD.
4. D-erythro-3-Methylmalate => 2-Oxobutanoate. 2-Oxobutanoate + CO2 + NADH + H+ <=> D-erythro-3-Methylmalate + NAD+ (R00994, EC 1.1.1.85). Catalysed by 3-isopropylmalate dehydrogenase: NI17_023910.

Formaldehyde assimilation, ribulose monophosphate pathway (module M00345, partly present):
1. D-Ribulose 5-phosphate + Formaldehyde <=> D-arabino-Hex-3-ulose 6-phosphate. Reaction R05338. No gene is listed for this step.
2. D-arabino-Hex-3-ulose 6-phosphate <=> D-Fructose 6-phosphate. Reaction R05339. No gene is listed for this step.
3. D-Fructose 6-phosphate <=> D-Fructose 1,6-bisphosphate. ATP + D-Fructose 6-phosphate <=> ADP + D-Fructose 1,6-bisphosphate (R00756, EC 2.7.1.11). Catalysed by ATP-dependent phosphofructokinase / diphosphate-dependent phosphofructokinase: NI17_002570, NI17_022920.
4. D-Fructose 1,6-bisphosphate <=> D-Glyceraldehyde 3-phosphate. D-Fructose 1,6-bisphosphate <=> Glycerone phosphate + D-Glyceraldehyde 3-phosphate (R01068, EC 4.1.2.13). Catalysed by fructose-bisphosphate aldolase, class II: fbaA (NI17_018735).

Further reactions:
* L-Threonine => 2-Oxobutanoate. L-Threonine <=> 2-Oxobutanoate + Ammonia (R00996, EC 4.3.1.19). Catalysed by threonine dehydratase: NI17_010695, NI17_010835.
* L-Methionine => S-Adenosyl-L-methionine. Orthophosphate + Diphosphate + S-Adenosyl-L-methionine <=> ATP + L-Methionine + H2O (R00177, EC 2.5.1.6). Catalysed by S-adenosylmethionine synthetase: NI17_002715.
* L-Arginine => L-Ornithine + Urea. L-Arginine + H2O <=> L-Ornithine + Urea (R00551, EC 3.5.3.1). Catalysed by arginase: NI17_007605.
* L-Arogenate => L-Phenylalanine. L-Arogenate <=> L-Phenylalanine + H2O + CO2 (R00691, EC 4.2.1.51). Catalysed by prephenate dehydratase: pheA.
* O-Acetyl-L-serine + Hydrogen sulfide => L-Cysteine. O-Acetyl-L-serine + Hydrogen sulfide <=> L-Cysteine + Acetate (R00897, EC 2.5.1.47). Catalysed by cysteine synthase: NI17_010770.
* L-Serine + L-Homocysteine => L-Cystathionine. L-Serine + L-Homocysteine <=> L-Cystathionine + H2O (R01290, EC 4.2.1.22). Catalysed by cystathionine beta-synthase: NI17_022900.
* D-Ribose 5-phosphate => 5-Phospho-alpha-D-ribose 1-diphosphate. ATP + D-Ribose 5-phosphate <=> AMP + 5-Phospho-alpha-D-ribose 1-diphosphate (R01049, EC 2.7.6.1). Catalysed by ribose-phosphate pyrophosphokinase: NI17_022765.
* L-Aspartate 4-semialdehyde => L-2,4-Diaminobutanoate. L-Glutamate + L-Aspartate 4-semialdehyde <=> 2-Oxoglutarate + L-2,4-Diaminobutanoate (R06977, EC 2.6.1.76). Catalysed by diaminobutyrate-2-oxoglutarate transaminase: ectB (NI17_022000).
* 3-Methyl-2-oxobutanoic acid => alpha-Isopropylmalate. alpha-Isopropylmalate + CoA <=> Acetyl-CoA + 3-Methyl-2-oxobutanoic acid + H2O (R01213, EC 2.3.3.13). Catalysed by 2-isopropylmalate synthase: leuA (NI17_001385), NI17_008660, NI17_023920.
* alpha-Isopropylmalate => (2R,3S)-3-Isopropylmalate. (2R,3S)-3-Isopropylmalate <=> alpha-Isopropylmalate (R10170, EC 4.2.1.33). Catalysed by 3-isopropylmalate/(R)-2-methylmalate dehydratase large subunit: leuC; 3-isopropylmalate/(R)-2-methylmalate dehydratase small subunit: leuD.
* (2R,3S)-3-Isopropylmalate => 4-Methyl-2-oxopentanoate. (2R,3S)-3-Isopropylmalate + NAD+ <=> 4-Methyl-2-oxopentanoate + CO2 + NADH + H+ (R10052, EC 1.1.1.85). Catalysed by 3-isopropylmalate dehydrogenase: NI17_023910.
* L-Aspartate <=> Oxaloacetate. L-Aspartate + 2-Oxoglutarate <=> Oxaloacetate + L-Glutamate (R00355, EC 2.6.1.1). Catalysed by aspartate aminotransferase: NI17_014040, NI17_016295.
* L-Aspartate => L-Asparagine. ATP + L-Aspartate + L-Glutamine + H2O <=> AMP + Diphosphate + L-Asparagine + L-Glutamate (R00578, EC 6.3.5.4). Catalysed by asparagine synthase (glutamine-hydrolysing): NI17_003175.
* L-Glutamate => L-Glutamine. ATP + L-Glutamate + Ammonia <=> ADP + Orthophosphate + L-Glutamine (R00253, EC 6.3.1.2). Catalysed by glutamine synthetase: glnA (NI17_002300), glnA (NI17_002330).
* L-Glutamine => L-Glutamate. 2 L-Glutamate + NADP+ <=> L-Glutamine + 2-Oxoglutarate + NADPH + H+ (R00114, EC 1.4.1.13). Catalysed by glutamate synthase (NADPH) large chain: gltB (NI17_003335); glutamate synthase (NADPH) small chain: NI17_003340.
* Glycine <=> L-Serine. 5,10-Methylenetetrahydrofolate + Glycine + H2O <=> Tetrahydrofolate + L-Serine (R00945, EC 2.1.2.1). Catalysed by glycine hydroxymethyltransferase: NI17_014640.
* L-Serine => Pyruvate. L-Serine <=> Pyruvate + Ammonia (R00220, EC 4.3.1.19). Catalysed by threonine dehydratase: NI17_010695, NI17_010835.
* (S)-1-Pyrroline-5-carboxylate => L-Proline. L-Proline + NAD+ <=> (S)-1-Pyrroline-5-carboxylate + NADH + H+ (R01248, EC 1.5.1.2). Catalysed by pyrroline-5-carboxylate reductase: proC.
* O-Phospho-L-serine => L-Cysteine. O-Phospho-L-serine + Hydrogen sulfide <=> L-Cysteine + Orthophosphate (R07274, EC 2.5.1.47). Catalysed by cysteine synthase: NI17_010770.
* L-Histidinol => L-Histidine. L-Histidinol + 2 NAD+ + H2O <=> L-Histidine + 2 NADH + 2 H+ (R01158, EC 1.1.1.23). Catalysed by histidinol dehydrogenase: hisD.
* L-Leucine <=> 4-Methyl-2-oxopentanoate. L-Leucine + 2-Oxoglutarate <=> 4-Methyl-2-oxopentanoate + L-Glutamate (R01090, EC 2.6.1.42). Catalysed by branched-chain amino acid aminotransferase: NI17_012970, NI17_023915.

Modules complete in this genome:
* Valine/isoleucine biosynthesis, pyruvate => valine / 2-oxobutanoate => isoleucine (M00019)
* Serine biosynthesis, glycerate-3P => serine (M00020)
* Tryptophan biosynthesis, chorismate => tryptophan (M00023)
* Histidine biosynthesis, PRPP => histidine (M00026)
* Ornithine biosynthesis, glutamate => ornithine (M00028)
* Ectoine biosynthesis, aspartate => ectoine (M00033)
* Citrate cycle, first carbon oxidation, oxaloacetate => 2-oxoglutarate (M00010)
* Glycolysis, core module involving three-carbon compounds (M00002)
* PRPP biosynthesis, ribose-5P => PRPP (M00005)
* Pentose phosphate pathway, non-oxidative phase, fructose-6P => ribose-5P (M00007)
* Proline biosynthesis, glutamate => proline (M00015)
* Lysine biosynthesis, succinyl-DAP pathway, aspartate => lysine (M00016)
* Threonine biosynthesis, aspartate => homoserine => threonine (M00018)
* Isoleucine biosynthesis, threonine => 2-oxobutanoate => isoleucine (M00570)
* Leucine biosynthesis, 2-oxoisovalerate => 2-oxoisocaproate (M00432)
* Arginine biosynthesis, ornithine => arginine (M00844)
